Serratia_liquefaciens_S45_bc45_testmultiplegenomes (TheMEMOLab/SalmonMicrobialGenomeAtlas_SMGA): Inositol phosphate metabolism
Organism: Serratia liquefaciens
7 reactions and 12 genes.

reaction | equation | compartment | EC | gene rule | PMID
5-deoxy-glucuronate isomerase (EC 5.3.1.-) | 5-Deoxy glucuronic acid <=> 2-deoxy-5-keto-D-gluconic acid | cytosol | - | Serratia_liquefaciens_S45_bc45__testmultiplegenomes.RAST.CDS.2180 | -
2-Deoxy-5-Keto-D-gluconate kinase | ATP + 2-deoxy-5-keto-D-gluconic acid => ADP + 6-phosphonato-5-dehydro-2-deoxy-D-gluconate(3-) + proton | cytosol | 2.7.1.92 | Serratia_liquefaciens_S45_bc45__testmultiplegenomes.RAST.CDS.2182 | -
Myo-Inositol 1-Phosphatase | Water + 1D-myo-inositol 1-phosphate(2-) => myo-inositol + hydrogenphosphate | cytosol | 3.1.3.25 | Serratia_liquefaciens_S45_bc45__testmultiplegenomes.RAST.CDS.3183 or Serratia_liquefaciens_S45_bc45__testmultiplegenomes.RAST.CDS.3856 | -
inositol 2 dehydrogenase | myo-inositol + Nicotinamide adenine dinucleotide => 2-Inosose + proton + Nicotinamide adenine dinucleotide - reduced | cytosol | 1.1.1.18 | (Serratia_liquefaciens_S45_bc45__testmultiplegenomes.RAST.CDS.4552 or Serratia_liquefaciens_S45_bc45__testmultiplegenomes.RAST.CDS.3777 or Serratia_liquefaciens_S45_bc45__testmultiplegenomes.RAST.CDS.4682 or Serratia_liquefaciens_S45_bc45__testmultiplegenomes.RAST.CDS.4553) or Serratia_liquefaciens_S45_bc45__testmultiplegenomes.RAST.CDS.2184 or (Serratia_liquefaciens_S45_bc45__testmultiplegenomes.RAST.CDS.3777 or Serratia_liquefaciens_S45_bc45__testmultiplegenomes.RAST.CDS.4552 or Serratia_liquefaciens_S45_bc45__testmultiplegenomes.RAST.CDS.4553 or Serratia_liquefaciens_S45_bc45__testmultiplegenomes.RAST.CDS.4682) | -
2-Inosose dehydratase | 2-Inosose => D-2,3-Diketo 4-deoxy-epi-inositol + Water | cytosol | 4.2.1.44 | Serratia_liquefaciens_S45_bc45__testmultiplegenomes.RAST.CDS.5068 or Serratia_liquefaciens_S45_bc45__testmultiplegenomes.RAST.CDS.2186 or Serratia_liquefaciens_S45_bc45__testmultiplegenomes.RAST.CDS.4545 | -
Myo-Inositol 3-Phosphatase | Water + 1D-myo-inositol 3-phosphate(2-) => myo-inositol + hydrogenphosphate | cytosol | 3.1.3.25 | Serratia_liquefaciens_S45_bc45__testmultiplegenomes.RAST.CDS.3856 or Serratia_liquefaciens_S45_bc45__testmultiplegenomes.RAST.CDS.3183 | -
Myo-Inositol 4-Phosphatase | Water + 1D-myo-inositol 4-phosphate(2-) => myo-inositol + hydrogenphosphate | cytosol | 3.1.3.25 | Serratia_liquefaciens_S45_bc45__testmultiplegenomes.RAST.CDS.3856 or Serratia_liquefaciens_S45_bc45__testmultiplegenomes.RAST.CDS.3183 | -